D-Glutamine and D-glutamate metabolism in Nitrosomonas europaea (strain ATCC 19718 / NBRC 14298)
Subsystem of Path2Models BMID000000141407, a genome-scale metabolic model of Nitrosomonas europaea (strain ATCC 19718 / NBRC 14298). It holds 6 reactions and 17 genes.
The model assigns no subsystems; reactions are grouped by the KEGG pathway of their KEGG reaction, so a group may be only a fragment of its pathway. Arrows are two-way because the pipeline did not curate directions.

reaction | equation | compartment | EC | gene rule | PMID
MNXR5205_i: UDP-N-acetylmuramoyl-L-alanine:D-glutamate ligase(ADP-forming) | H(+) + ADP + phosphate + UDP-N-acetylmuramoyl-L-alanyl-D-glutamate(4-) ⇌ UDP-N-acetylmuramoyl-L-alaninate(3-) + ATP + D-glutamate | intracellular | 6.3.2.9 | NE0989 or MetaCyc_GJNO_1012_MONOMER | -
MNXR31606_i: glutamate racemase | L-glutamate ⇌ D-glutamate | intracellular | 5.1.1.3 | NE0449 or MetaCyc_GJNO_468_MONOMER | -
MNXR55986_i: UDP-N-acetylmuramate:L-alanine ligase (ADP-forming) | H(+) + UDP-N-acetylmuramoyl-L-alaninate(3-) + ADP + phosphate ⇌ ATP + L-alanine zwitterion + UDP-N-acetyl-alpha-D-muramate | intracellular | 6.3.2.8 | NE0992 or MetaCyc_GJNO_1015_MONOMER | -
MNXR32746_i: L-Glutamine amidohydrolase | H2O + L-glutamine zwitterion ⇌ NH4(+) + L-glutamate | intracellular | 1.4.1.13, 1.4.7.1, 3.5.1.2, 3.5.1.38, 4.3.3.6, 6.3.5.4, 6.3.5.5 | NE0504 or MetaCyc_GJNO_2163_MONOMER or MetaCyc_GJNO_2465_MONOMER or MetaCyc_GJNO_1150_MONOMER or MetaCyc_GJNO_1692_MONOMER or MetaCyc_GJNO_1693_MONOMER or MetaCyc_GJNO_1825_MONOMER or MetaCyc_GJNO_1828_MONOMER | -
MNXR33333_i: L-Glutamate:NADP+ oxidoreductase (deaminating) | H2O + NADP(+) + L-glutamate ⇌ H(+) + NH4(+) + 2-oxoglutarate + NADPH | intracellular | 1.4.1.13, 1.4.1.2, 1.4.1.3, 1.4.1.4 | NE1616 or NE0786 or MetaCyc_GJNO_1647_MONOMER | -
MNXR32818_i: L-glutamate:NAD+ oxidoreductase (deaminating) | H2O + NAD(+) + L-glutamate ⇌ H(+) + NADH(2-) + NH4(+) + 2-oxoglutarate | intracellular | 1.4.1.2, 1.4.1.3, 1.4.1.4 | NE1616 or NE0786 | -

Genes: NE1616, NE0786, MetaCyc_GJNO_1647_MONOMER, NE0992, MetaCyc_GJNO_1015_MONOMER, NE0989, MetaCyc_GJNO_1012_MONOMER, NE0449, MetaCyc_GJNO_468_MONOMER, NE0504, MetaCyc_GJNO_2163_MONOMER, MetaCyc_GJNO_2465_MONOMER, MetaCyc_GJNO_1150_MONOMER, MetaCyc_GJNO_1692_MONOMER, MetaCyc_GJNO_1693_MONOMER, MetaCyc_GJNO_1825_MONOMER, MetaCyc_GJNO_1828_MONOMER